One subsystem of AGORA2 Helicobacter pylori B128, a genome-scale metabolic model of Helicobacter pylori B128, version 2.01: 19 reactions and 9 genes.
Reactions are grouped by the subsystem they have in other AGORA2 strains.

1. S-adenosylmethione:2-demthylmenaquinone methyltransferase (menaquinone 8)
   2-Demethylmenaquinone 8 + S-Adenosyl-L-methionine <=> S-Adenosyl-L-homocysteine + proton + Menaquinone 8  (cytoplasm)
   Genes: 544406.3.421.peg

2. Chorismate dehydratase
   chorismate => 3-[(1-Carboxyvinyl)oxy]benzoate + Water  (cytoplasm)
   Genes: 544406.3.796.peg or 544406.3.797.peg

3. Aminodeoxyfutalosine synthase
   3-[(1-Carboxyvinyl)oxy]benzoate + S-Adenosyl-L-methionine + Water => 6-Amino-6-deoxyfutalosine + Bicarbonate + L-methionine  (cytoplasm)
   Genes: 544406.3.1127.peg

4. Aminodeoxyfutalosine deaminase
   6-Amino-6-deoxyfutalosine + Water => Futalosinate + Ammonium  (cytoplasm)
   Genes: 544406.3.1521.peg

5. Futalosine hydrolase
   Futalosinate + Water => Dehypoxanthine futalosinate + Hypoxanthine  (cytoplasm)
   Genes: 544406.3.1521.peg

6. Dehypoxanthine futalosine:S-adenosyl-L-methionine oxidoreductase (cyclizing)
   S-Adenosyl-L-methionine + Dehypoxanthine futalosinate => Cyclic dehypoxanthine futalosine + 5-Deoxyadenosine + proton + L-methionine  (cytoplasm)
   Genes: 544406.3.1124.peg

7. 1,4-dihydroxy-6-naphthoate synthase (predicted reaction)
   Cyclic dehypoxanthine futalosine => 1,4-dihydroxy-6-naphthoate + D-Glyceraldehyde  (cytoplasm)
   Genes: 544406.3.515.peg

8. 1,4-dihydroxy-6-naphthoate octaprenyltransferase (predicted reaction)
   1,4-dihydroxy-6-naphthoate + proton + all-trans-Octaprenyl diphosphate => 2-Demethylmenaquinol 8 + Carbon dioxide + Diphosphate  (cytoplasm)
   Genes: 544406.3.888.peg or 544406.3.1056.peg

9. S-adenosylmethione:2-demthylmenaquinole methyltransferase (menaquinone 8), EC 2.1.1.163
   2-Demethylmenaquinol 8 + S-Adenosyl-L-methionine => S-Adenosyl-L-homocysteine + proton + Menaquinol 8  (cytoplasm)

10. Aminodeoxyfutalosine nucleosidase
   6-Amino-6-deoxyfutalosine + Water => Adenine + Dehypoxanthine futalosinate + proton  (cytoplasm)
   Genes: 544406.3.1521.peg

11. Chorismate pyruvate lyase, EC 4.1.3.40
   chorismate => 4-hydroxybenzoate + Pyruvate  (cytoplasm)

12. Hydroxybenzoate octaprenyltransferase, EC 2.5.1.39
   4-hydroxybenzoate + all-trans-Octaprenyl diphosphate => 3-Octaprenyl-4-hydroxybenzoate + Diphosphate  (cytoplasm)

13. Octaprenyl-hydroxybenzoate decarboxylase, EC 4.1.1.-
   3-Octaprenyl-4-hydroxybenzoate + proton => 2-Octaprenylphenol + Carbon dioxide  (cytoplasm)

14. 2-Octaprenylphenol hydroxylase (anaerobic)
   2-Octaprenylphenol + 2 ATP + 3 Water + Nicotinamide adenine dinucleotide => 2-Octaprenyl-6-hydroxyphenol + 2 ADP + 3 proton + Nicotinamide adenine dinucleotide - reduced + 2 hydrogenphosphate  (cytoplasm)

15. 2-octaprenyl-6-hydroxyphenol methylase, EC 2.1.1.222, 2.1.1.64
   2-Octaprenyl-6-hydroxyphenol + S-Adenosyl-L-methionine => 2-Octaprenyl-6-methoxyphenol + S-Adenosyl-L-homocysteine + proton  (cytoplasm)

16. 2-octaprenyl-6-methoxyphenol hydroxylase (anaerobic), EC 1.14.13.-
   2-Octaprenyl-6-methoxyphenol + 2 ATP + 3 Water + Nicotinamide adenine dinucleotide => 2-Octaprenyl-6-methoxy-1,4-benzoquinol + 2 ADP + 3 proton + Nicotinamide adenine dinucleotide - reduced + 2 hydrogenphosphate  (cytoplasm)

17. 2-Octaprenyl-6-methoxy-benzoquinol methylase, EC 2.1.1.201
   2-Octaprenyl-6-methoxy-1,4-benzoquinol + S-Adenosyl-L-methionine => 2-Octaprenyl-3-methyl-6-methoxy- 1,4-benzoquinol + S-Adenosyl-L-homocysteine + proton  (cytoplasm)

18. 2-Octaprenyl-3-methyl-6-methoxy-1,4-benzoquinol hydroxylase (anaerobic), EC 1.14.13.-
   2-Octaprenyl-3-methyl-6-methoxy- 1,4-benzoquinol + 2 ATP + 3 Water + Nicotinamide adenine dinucleotide => 2-Octaprenyl-3-methyl-5-hydroxy-6-methoxy-1,4-benzoquinol + 2 ADP + 3 proton + Nicotinamide adenine dinucleotide - reduced + 2 hydrogenphosphate  (cytoplasm)

19. 3-Dimethylubiquinonol 3-methyltransferase, EC 2.1.1.64
   2-Octaprenyl-3-methyl-5-hydroxy-6-methoxy-1,4-benzoquinol + S-Adenosyl-L-methionine => S-Adenosyl-L-homocysteine + proton + Ubiquinol-8  (cytoplasm)

Genes: 544406.3.1521.peg, 544406.3.1127.peg, 544406.3.421.peg, 544406.3.796.peg, 544406.3.797.peg, 544406.3.888.peg, 544406.3.1056.peg, 544406.3.515.peg, 544406.3.1124.peg

Subsystem: Ubiquinone and other terpenoid-quinone biosynthesis